Cardiolipin Biosynthesis CL(i-14:0/a-13:0/i-12:0/i-16:0)[rac] (SMP0409515)

Organism: Mus musculus
Category: Metabolite Pathway / Metabolic

Description:
Cardiolipin (CL) is an important component of the inner mitochondrial membrane where it constitutes about 20% of the total lipid composition. It is essential for the optimal function of numerous enzymes that are involved in mitochondrial energy metabolism (Wikipedia). Cardiolipin biosynthesis occurs mainly in the mitochondria, but there also exists an alternative synthesis route for CDP-diacylglycerol that takes place in the endoplasmic reticulum. This second route may supplement this pathway. All membrane-localized enzymes are coloured dark green in the image. First, dihydroxyacetone phosphate (or glycerone phosphate) from glycolysis is used by the cytosolic enzyme glycerol-3-phosphate dehydrogenase [NAD(+)] to synthesize sn-glycerol 3-phosphate. Second, the mitochondrial outer membrane enzyme glycerol-3-phosphate acyltransferase esterifies an acyl-group to the sn-1 position of sn-glycerol 3-phosphate to form 1-acyl-sn-glycerol 3-phosphate (lysophosphatidic acid or LPA). Third, the enzyme 1-acyl-sn-glycerol-3-phosphate acyltransferase converts LPA into phosphatidic acid (PA or 1,2-diacyl-sn-glycerol 3-phosphate) by esterifying an acyl-group to the sn-2 position of the glycerol backbone. PA is then transferred to the inner mitochondrial membrane to continue cardiolipin synthesis. Fourth, magnesium-dependent phosphatidate cytidylyltransferase catalyzes the conversion of PA into CDP-diacylglycerol. Fifth, CDP-diacylglycerol--glycerol-3-phosphate 3-phosphatidyltransferase synthesizes phosphatidylglycerophosphate (PGP). Sixth, phosphatidylglycerophosphatase and protein-tyrosine phosphatase dephosphorylates PGP to form phosphatidylglycerol (PG). Last, cardiolipin synthase catalyzes the synthesis of cardiolipin by transferring a phosphatidyl group from a second CDP-diacylglycerol to PG. It requires a divalent metal cation cofactor.

Reactions among these elements:
1. Dihydroxyacetone phosphate + NADH => Glycerol 3-phosphate + NAD; catalysed by Glycerol-3-phosphate dehydrogenase [NAD(+)], cytoplasmic (Gpd1)
2. Isotetradecanoyl-CoA + Glycerol 3-phosphate => Coenzyme A + LysoPA(i-14:0/0:0); catalysed by Glycerol-3-phosphate acyltransferase
3. LysoPA(i-14:0/0:0) + Anteisotridecanoyl-CoA => PA(i-14:0/a-13:0) + Coenzyme A; catalysed by 1-Acyl-sn-glycerol-3-phosphate acyltransferase epsilon
4. Cytidine triphosphate + PA(i-14:0/a-13:0) => Pyrophosphate + CDP-DG(i-14:0/a-13:0); catalysed by Phosphatidate cytidylyltransferase 2
5. CDP-DG(i-14:0/a-13:0) + Glycerol 3-phosphate => PGP(i-14:0/a-13:0) + Cytidine monophosphate; catalysed by CDP-diacylglycerol--glycerol-3-phosphate 3-phosphatidyltransferase, mitochondrial

Proteins:
Glycerol-3-phosphate dehydrogenase [NAD(+)], cytoplasmic (Gpd1, P13707); Glycerol-3-phosphate dehydrogenase [NAD(+)], cytoplasmic (Gpd1, Q5DTS5); 1-Acyl-sn-glycerol-3-phosphate acyltransferase epsilon (Agpat5, Q9D1E8); 1-acyl-sn-glycerol-3-phosphate acyltransferase epsilon (Agpat5, Q8CGN6); Phosphatidate cytidylyltransferase 2 (Cds2, Q99L43); Phosphatidate cytidylyltransferase 2 (Cds2, Q6NSU1); CDP-diacylglycerol--glycerol-3-phosphate 3-phosphatidyltransferase, mitochondrial (Pgs1, Q8BHF7); CDP-diacylglycerol--glycerol-3-phosphate 3-phosphatidyltransferase, mitochondrial (Pgs1, Q8R4R7); Phosphatidylglycerophosphatase and protein-tyrosine phosphatase 1 (Ptpmt1, Q66GT5); Phosphatidylglycerophosphatase and protein-tyrosine phosphatase 1 (Ptpmt1, Q9D622); Glycerol-3-phosphate acyltransferase; Cardiolipin synthase

Genes in the diagram:
Gpam, Crls1

Metabolites:
Anteisotridecanoyl-CoA; CDP-DG(i-12:0/i-16:0); CDP-DG(i-14:0/a-13:0); Coenzyme A; Cytidine monophosphate; Cytidine triphosphate; Dihydroxyacetone phosphate; Glycerol 3-phosphate; Hydrogen Ion; Isotetradecanoyl-CoA; LysoPA(i-14:0/0:0); NAD; NADH; PA(i-14:0/a-13:0); PG(16:0/16:0); PGP(i-14:0/a-13:0); Phosphate; Pyrophosphate; Water

References:
PMID 3027100, PMID 3755721, PMID 3015943, PMID 1721057, PMID 16682971, PMID 16141072